Inositol phosphate metabolism - Streptococcus agalactiae GD201008-001 (serotype Ia)
KEGG pathway sgc00562
Organism: Streptococcus agalactiae GD201008-001 (serotype Ia) (Prokaryotes > Bacteria > Bacilli > Streptococcus)
The steps and any description are KEGG's general ones. This genome's genes are matched to them by orthology.
Class: Metabolism > Carbohydrate metabolism

## Reactions
1D-myo-Inositol 3-phosphate => myo-Inositol. 1D-myo-Inositol 3-phosphate + H2O <=> myo-Inositol + Orthophosphate (R01187, EC 3.1.3.25). Catalysed by myo-inositol-1(or 4)-monophosphatase: suhB (A964_0973).
Inositol 1-phosphate => myo-Inositol. Inositol 1-phosphate + H2O <=> myo-Inositol + Orthophosphate (R01185, EC 3.1.3.25). Catalysed by myo-inositol-1(or 4)-monophosphatase: suhB.
Glycerone phosphate => D-Glyceraldehyde 3-phosphate. D-Glyceraldehyde 3-phosphate <=> Glycerone phosphate (R01015, EC 5.3.1.1). Catalysed by triosephosphate isomerase (TIM): tpiA (A964_0765).
myo-Inositol 4-phosphate => myo-Inositol. myo-Inositol 4-phosphate + H2O <=> myo-Inositol + Orthophosphate (R01186, EC 3.1.3.25). Catalysed by myo-inositol-1(or 4)-monophosphatase: suhB.
scyllo-Inositol <=> 2,4,6/3,5-Pentahydroxycyclohexanone. scyllo-Inositol + NADP+ <=> 2,4,6/3,5-Pentahydroxycyclohexanone + NADPH + H+ (R09954, EC 1.1.1.-). Catalysed by scyllo-inositol 2-dehydrogenase (NADP+): A964_1448.
